One subsystem of Staphylococcus aureus subsp. aureus N315 (matthiaskoenig/cy3sbml), a genome-scale metabolic model of Staphylococcus aureus subsp. aureus N315: 14 reactions and 14 genes.
The model file names no subsystems; reactions are grouped by the subsystem or pathway that their identifiers have in BiGG, VMH, KEGG or MetaCyc, so a group may be only a fragment of its pathway.

1. phosphoribosylpyrophosphate synthetase, EC 2.7.6.1
   alpha-D-Ribose 5-phosphate + ATP ⇌ 5-Phospho-alpha-D-ribose 1-diphosphate + H+ + AMP  (cytosol)
   Genes: SA_RS02640

2. ATP phosphoribosyltransferase, EC 2.4.2.17
   5-Phospho-alpha-D-ribose 1-diphosphate + ATP → Diphosphate + 1-(5-Phosphoribosyl)-ATP  (cytosol)
   Genes: hisG

3. phosphoribosyl-ATP pyrophosphatase, EC 3.6.1.31
   H2O + 1-(5-Phosphoribosyl)-ATP → Diphosphate + H+ + 1-(5-Phosphoribosyl)-AMP  (cytosol)
   Genes: SA_RS14110

4. phosphoribosyl-AMP cyclohydrolase, EC 3.5.4.19
   H2O + 1-(5-Phosphoribosyl)-AMP → 1-(5-Phosphoribosyl)-5-[(5-phosphoribosylamino)methylideneamino]imidazole-4-carboxamide  (cytosol)
   Genes: SA_RS14110

5. 1-(5-phosphoribosyl)-5-[(5-phosphoribosylamino)methylideneamino)imidazole-4-carboxamide isomerase, EC 5.3.1.16
   1-(5-Phosphoribosyl)-5-[(5-phosphoribosylamino)methylideneamino]imidazole-4-carboxamide → 5-[(5-phospho-1-deoxyribulos-1-ylamino)methylideneamino]-1-(5-phosphoribosyl)imidazole-4-carboxamide  (cytosol)
   Genes: SA_RS14120

6. Imidazole-glycerol-3-phosphate synthase, EC 2.4.2.-, 4.1.3.-, 4.3.2.
   5-[(5-phospho-1-deoxyribulos-1-ylamino)methylideneamino]-1-(5-phosphoribosyl)imidazole-4-carboxamide + L-Glutamine → L-Glutamate + H+ + D-erythro-1-(Imidazol-4-yl)glycerol 3-phosphate + 5-Amino-1-(5-Phospho-D-ribosyl)imidazole-4-carboxamide  (cytosol)
   Genes: SA_RS14115 and hisH

7. imidazoleglycerol-phosphate dehydratase, EC 4.2.1.19
   D-erythro-1-(Imidazol-4-yl)glycerol 3-phosphate → H2O + 3-(Imidazol-4-yl)-2-oxopropyl phosphate  (cytosol)
   Genes: SA_RS14130

8. histidinol-phosphate transaminase, EC 2.6.1.9
   L-Glutamate + 3-(Imidazol-4-yl)-2-oxopropyl phosphate → 2-Oxoglutarate + L-Histidinol phosphate  (cytosol)
   Genes: SA_RS03865 or SA_RS14135

9. histidinol-phosphatase, EC 3.1.3.15
   H2O + L-Histidinol phosphate → Phosphate + L-Histidinol  (cytosol)

10. histidinol dehydrogenase, EC 1.1.1.23
   H2O + 2 Nicotinamide adenine dinucleotide + L-Histidinol → L-Histidine + 3 H+ + 2 Nicotinamide adenine dinucleotide - reduced  (cytosol)
   Genes: SA_RS14140

11. histidase - r, EC 4.3.1.3
   L-Histidine ⇌ Urocanate + Ammonium  (cytosol)
   Genes: SA_RS00180

12. urocanase, EC 4.2.1.49
   H2O + Urocanate → 4-Imidazolone-5-propanoate  (cytosol)
   Genes: SA_RS12195

13. imidazolonepropionase, EC 3.5.2, 3.5.2.7
   H2O + 4-Imidazolone-5-propanoate → H+ + N-Formimidoyl-L-glutamate  (cytosol)
   Genes: SA_RS12190

14. formimidoylglutamase, EC 3.5.3.8
   H2O + H+ + N-Formimidoyl-L-glutamate → L-Glutamate + Formamide  (cytosol)
   Genes: SA_RS12210

Genes: hisG, SA_RS12210, SA_RS00180, SA_RS14140, SA_RS03865, SA_RS14135, SA_RS14115, hisH, SA_RS14130, SA_RS12190, SA_RS14110, SA_RS14120, SA_RS02640, SA_RS12195

Subsystem: Histidine metabolism